# Fructose and mannose metabolism - Picosynechococcus sp. PCC 7003
KEGG pathway syl00051
Organism: Picosynechococcus sp. PCC 7003 (Prokaryotes > Bacteria > Cyanobacteriota > Picosynechococcus)
The steps and any description are KEGG's general ones. This genome's genes are matched to them by orthology.
Class: Metabolism > Carbohydrate metabolism

GDP-Man biosynthesis, Fru-6P => GDP-Man (module M01000, complete in this genome)
1. D-Fructose 6-phosphate <=> D-Mannose 6-phosphate. D-Mannose 6-phosphate <=> D-Fructose 6-phosphate (R00772, EC 5.3.1.8). Catalysed by mannose-6-phosphate isomerase: AWQ21_00045, AWQ21_10085.
2. D-Mannose 6-phosphate <=> D-Mannose 1-phosphate (R01818, EC 5.4.2.8). Catalysed by mannose-1-phosphate guanylyltransferase / phosphomannomutase: AWQ21_04875.
3. D-Mannose 1-phosphate => GDP-mannose. GTP + D-Mannose 1-phosphate <=> Diphosphate + GDP-mannose (R00885, EC 2.7.7.13). Catalysed by mannose-1-phosphate guanylyltransferase: AWQ21_09875; mannose-1-phosphate guanylyltransferase / phosphomannomutase: AWQ21_04875.

GDP-L-Fuc biosynthesis, GDP-Man => GDP-L-Fuc (module M01016, complete in this genome)
1. GDP-mannose => GDP-4-dehydro-6-deoxy-D-mannose. GDP-mannose <=> GDP-4-dehydro-6-deoxy-D-mannose + H2O (R00888, EC 4.2.1.47). Catalysed by GDPmannose 4,6-dehydratase: AWQ21_11655.
2. GDP-4-dehydro-6-deoxy-D-mannose => GDP-L-fucose. GDP-L-fucose + NADP+ <=> GDP-4-dehydro-6-deoxy-D-mannose + NADPH + H+ (R05692, EC 1.1.1.271). Catalysed by GDP-L-fucose synthase: AWQ21_14245.

Further reactions
  D-Fructose => D-Fructose 6-phosphate. ATP + D-Fructose <=> ADP + D-Fructose 6-phosphate (R00760, EC 2.7.1.4). Catalysed by fructokinase: AWQ21_05195.
  D-Fructose 6-phosphate => D-Fructose 1,6-bisphosphate. ATP + D-Fructose 6-phosphate <=> ADP + D-Fructose 1,6-bisphosphate (R00756, EC 2.7.1.11). Catalysed by ATP-dependent phosphofructokinase / diphosphate-dependent phosphofructokinase: AWQ21_00820.
  D-Fructose 1,6-bisphosphate => D-Fructose 6-phosphate. D-Fructose 1,6-bisphosphate + H2O <=> D-Fructose 6-phosphate + Orthophosphate (R00762, EC 3.1.3.11). Catalysed by fructose-1,6-bisphosphatase I: AWQ21_01685; fructose-1,6-bisphosphatase II / sedoheptulose-1,7-bisphosphatase: AWQ21_06170.
  D-Fructose 6-phosphate <=> D-Fructose 1,6-bisphosphate. Diphosphate + D-Fructose 6-phosphate <=> Orthophosphate + D-Fructose 1,6-bisphosphate (R00764, EC 2.7.1.90). Catalysed by ATP-dependent phosphofructokinase / diphosphate-dependent phosphofructokinase: AWQ21_00820.
  D-Fructose 1,6-bisphosphate <=> D-Glyceraldehyde 3-phosphate. D-Fructose 1,6-bisphosphate <=> Glycerone phosphate + D-Glyceraldehyde 3-phosphate (R01068, EC 4.1.2.13). Catalysed by fructose-bisphosphate aldolase, class II: AWQ21_06860.
  D-Glyceraldehyde 3-phosphate <=> Glycerone phosphate (R01015, EC 5.3.1.1). Catalysed by triosephosphate isomerase (TIM): AWQ21_03110.
  D-Fructose 1-phosphate <=> Glycerone phosphate + D-Glyceraldehyde (R02568, EC 4.1.2.13). Catalysed by fructose-bisphosphate aldolase, class II: AWQ21_06860.
  2-(alpha-D-Mannosyl)-3-phosphoglycerate => 2-O-(alpha-D-Mannosyl)-D-glycerate. 2-(alpha-D-Mannosyl)-3-phosphoglycerate + H2O <=> 2-O-(alpha-D-Mannosyl)-D-glycerate + Orthophosphate (R05790, EC 3.1.3.70). Catalysed by mannosyl-3-phosphoglycerate phosphatase: AWQ21_08505.

Modules complete in this genome
  GDP-L-Fuc biosynthesis, GDP-Man => GDP-L-Fuc (M01016)
  GDP-Man biosynthesis, Fru-6P => GDP-Man (M01000)
